Merdicola_sp001915925_corn_gapFilled_adapted (ParkinsonLab/Chicken_microbiome): UDP-alpha-D-glucose biosynthesis I
Organism: an organism or community that the file does not name
5 reactions and 1 gene.

1. alpha-D-Glucose 1-phosphate 1,6-phosphomutase (rxn00704_c0), EC 5.4.2.2, 2.7.5.1
   Glucose-1-phosphate <=> D-glucose-6-phosphate  (cytosol)
   Genes: k141_767_702_2261

2. D-Ribose 1,5-phosphomutase (rxn00778_c0), EC 5.4.2.2, 2.7.5.1
   Ribose 1-phosphate <=> ribose-5-phosphate  (cytosol)
   Genes: k141_767_702_2261

3. alpha-D-Hexose 1-phosphate 1,6-phosphomutase (rxn02379_c0), EC 5.4.2.2, 2.7.5.1
   alpha-D-Hexose 1-phosphate <=> alpha-D-Hexose 6-phosphate  (cytosol)
   Genes: k141_767_702_2261

4. alpha-D-glucose 1,6-phosphomutase (rxn12204_c0), EC 5.4.2.2, 2.7.5.1
   Glucose-1-phosphate <=> beta-D-Glucose 6-phosphate  (cytosol)
   Genes: k141_767_702_2261

5. D-Ribose 1,5-phosphomutase (rxn15115_c0), EC 5.4.2.2, 2.7.5.1
   Ribose 1-phosphate <=> alpha-D-Ribose 5-phosphate  (cytosol)
   Genes: k141_767_702_2261